One subsystem of Duganella_sp_CF402_proteins_newids (pranjan77/syncom_tests), a genome-scale metabolic model of Duganella sp. CF402: 4 reactions and 1 gene.
The model file names no subsystems; reactions are grouped by the subsystem or pathway that their identifiers have in BiGG, VMH, KEGG or MetaCyc, so a group may be only a fragment of its pathway.

reaction | equation | compartment | EC | gene rule | PMID
Cytochrome-c oxidase (2 protons translocated) periplasm | 2 Ferrocytochrome C [cytosol] + 4 H+ [cytosol] + 0.5 O2 [cytosol] → 2 Ferricytochrome c [cytosol] + H2O [cytosol] + 2 H+ [periplasm] | several | 1.9.3.1 | - | -
Cytochrome b Cytochrome c electron transfer | Ferricytochrome c + Ferrocytochrome c C42H53FeN8O6S2 ⇌ Ferricytochrome b + Ferrocytochrome C | cytosol | - | - | -
Cytochrome b Menaquinone oxidoreductase | 2 Ferricytochrome b [cytosol] + Menaquinol 8 [cytosol] → 2 Ferrocytochrome c C42H53FeN8O6S2 [cytosol] + 2 H+ [periplasm] + Menaquinone 8 [cytosol] | several | - | Duganella_sp_CF402_Ga0066743_1063 | -
Menaquinone:FAD oxidoreductase | FADH2 + Menaquinone 8 → FAD + Menaquinol 8 | cytosol | - | - | -

Subsystem: Energy Metabolism